One subsystem of AGORA2 Escherichia coli O10K5LH4 str ATCC 23506, a genome-scale metabolic model of Escherichia coli O10K5LH4 str ATCC 23506, version 2.01: 18 reactions and 33 genes.

1. N-Acetylneuraminate lyase, EC 4.1.3.3
   N-acetylneuraminate => N-acetyl-D-mannosamine + Pyruvate  (cytosol)
   Genes: (WP_001149834.1 or ECK5_RS12170 or ECK5_RS05955 or WP_000224714.1) or (ECK5_RS05955 or WP_000224714.1 or WP_001149834.1 or ECK5_RS12170)
   Rhea 23299; KEGG R01811; MetaNetX MNXR95296

2. N-Acetyl-D-Mannosamine Kinase, EC 2.7.1.60
   N-acetyl-D-mannosamine + ATP => N-acetyl-D-mannosamine 6-phosphate(2-) + ADP + H+  (cytosol)
   Genes: ECK5_RS12185 or WP_000209011.1 or WP_001702796.1 or ECK5_RS05950
   Rhea 25256; KEGG R02705; MetaNetX MNXR95805

3. N-acetylmannosamine 6-phosphate epimerase, EC 5.1.3.9
   N-acetyl-D-mannosamine 6-phosphate(2-) <=> N-acetyl-D-glucosamine 6-phosphate(2-)  (cytosol)
   Genes: ECK5_RS12180
   MetaNetX MNXR81674

4. Phosphoacetylglucosamine Mutase, EC 5.4.2.3
   N-acetyl-D-glucosamine 6-phosphate(2-) <=> N-Acetyl-D-glucosamine 1-phosphate  (cytosol)
   Genes: WP_000090611.1 or WP_000816471.1 or ECK5_RS06975
   MetaNetX MNXR95250

5. UDP-N-Acetylglucosamine Diphosphorylase, EC 2.7.7.23
   N-Acetyl-D-glucosamine 1-phosphate + H+ + UTP => Diphosphate + UDP-N-acetyl-alpha-D-glucosamine(2-)  (cytosol)
   Genes: 1246623.3.4794_5_4.peg
   MetaNetX MNXR105033

6. UDP-N-acetylglucosamine 2-epimerase, EC 5.1.3.14
   UDP-N-acetyl-alpha-D-glucosamine(2-) <=> UDP-N-acetyl-D-mannosamine  (cytosol)
   Genes: ECK5_RS17900
   MetaNetX MNXR55976

7. UDP-N-acetyl-D-mannosamine oxidoreductase, EC 1.1.1.336
   H2O + 2 NAD+ + UDP-N-acetyl-D-mannosamine => 3 H+ + 2 NADH + UDP-N-acetyl-D-mannosaminouronate  (cytosol)
   Genes: WP_000006621.1 or ECK5_RS17895
   MetaNetX MNXR55975

8. UDP-N-acetyl-D-glucosamine 2-epimerase (Hydrolysis), EC 3.2.1.183, 5.1.3.14, 5.1.3.7
   H2O + UDP-N-acetyl-alpha-D-glucosamine(2-) <=> N-acetyl-D-mannosamine + H+ + UDP  (cytosol)
   Genes: ECK5_RS17900
   KEGG R00414; MetaNetX MNXR105025

9. N-Acetyl-D-mannosamine 6-phosphate hydrolase
   N-acetyl-D-mannosamine + phosphate <=> N-acetyl-D-mannosamine 6-phosphate(2-) + H2O  (cytosol)
   Genes: WP_001336489.1

10. UDP-N-Acetylglucosamine 4-Epimerase, EC 5.1.3.7
   UDP-N-acetyl-alpha-D-glucosamine(2-) <=> UDP-N-acetyl-D-galactosamine(2-)  (cytosol)
   Genes: ECK5_RS15315 or (ECK5_RS15315 or WP_001265438.1)
   MetaNetX MNXR55978

11. UDP-N-acetylglucosamine acyltransferase, EC 2.3.1.129
   (R)-3-Hydroxytetradecanoyl-[acyl-carrier protein] + UDP-N-acetyl-alpha-D-glucosamine(2-) <=> acyl carrier protein + UDP-3-O-(3-hydroxytetradecanoyl)-N-acetylglucosamine  (cytosol)
   Genes: ECK5_RS18885 or WP_000565966.1
   MetaNetX MNXR38095

12. UDP-N-acetylglucosamine 1-carboxyvinyltransferase (EC 2.5.1.7)
   Phosphoenolpyruvate + UDP-N-acetyl-alpha-D-glucosamine(2-) <=> phosphate + UDP-N-acetyl-3-O-(1-carboxyvinyl)-D-glucosamine  (cytosol)
   Genes: WP_000357259.1 or ECK5_RS12345
   MetaNetX MNXR55980

13. N-Acetylglucosamine-6-Phosphate Deacetylase, EC 3.5.1.25
   N-acetyl-D-glucosamine 6-phosphate(2-) + H2O => Acetate + D-Glucosamine 6-phosphate  (cytosol)
   Genes: ECK5_RS00670 or WP_001326623.1 or WP_000271153.1
   Rhea 22939; KEGG R02059; MetaNetX MNXR95528

14. Glucosamine-6-Phosphate Deaminase, EC 3.5.99.6
   D-Glucosamine 6-phosphate + H2O => D-Fructose 6-phosphate + Ammonium  (cytosol)
   Genes: WP_001237083.1 or ECK5_RS00665 or WP_000766900.1
   Rhea 12175; KEGG R00765; MetaNetX MNXR99905

15. Glutamine-Fructose-6-Phosphate Transaminase, EC 2.6.1.16
   D-Fructose 6-phosphate + L-glutamine => D-Glucosamine 6-phosphate + L-glutamate  (cytosol)
   Genes: 1246623.3.4793.peg
   MetaNetX MNXR100107

16. Hexosaminidase, EC 3.2.1.52
   N,N-diacetylchitobiose + H2O <=> 2 N-acetyl-D-glucosamine  (cytosol)
   Genes: WP_000529320.1
   MetaNetX MNXR5635

17. UDPglucosamine 4-epimerase
   UDP-glucosamine <=> UDP-galactosamine  (cytosol)
   Genes: ECK5_RS15315 or WP_001265438.1

18. Hexokinase (D-Glucosamine:ATP), EC 2.7.1.1, 2.7.1.8
   ATP + D-Glucosamine => ADP + D-Glucosamine 6-phosphate + H+  (cytosol)
   Genes: ECK5_RS15860 or WP_071840571.1
   Rhea 10951; KEGG R01961; MetaNetX MNXR100613

Subsystem: Aminosugar metabolism